A KEGG organism pathway
Organism: Saccharolobus solfataricus SARC-B (Prokaryotes > Archaea > Thermoproteota > Saccharolobus)
Projected from a reference pathway through KEGG orthologs, so not all of it need apply to this organism.

[Reactions]
L-Tyrosine <=> 3-(4-Hydroxyphenyl)pyruvate. L-Tyrosine + 2-Oxoglutarate <=> 3-(4-Hydroxyphenyl)pyruvate + L-Glutamate (R00734, EC 2.6.1.1, 2.6.1.9). Catalysed by aspartate aminotransferase: SULB_1909; histidinol-phosphate aminotransferase: SULB_1472, hisC (SULB_1685).
Homogentisate => 4-Maleylacetoacetate. Homogentisate + Oxygen <=> 4-Maleylacetoacetate (R02519, EC 1.13.11.5). Catalysed by homogentisate 1,2-dioxygenase: SULB_2397.
Tyramine => 4-Hydroxyphenylacetaldehyde. Tyramine + H2O + Oxygen <=> 4-Hydroxyphenylacetaldehyde + Ammonia + Hydrogen peroxide (R02382, EC 1.4.3.21). Catalysed by primary-amine oxidase: SULB_2503.
Dopamine => 3,4-Dihydroxyphenylacetaldehyde. Dopamine + H2O + Oxygen <=> 3,4-Dihydroxyphenylacetaldehyde + Ammonia + Hydrogen peroxide (R04300, EC 1.4.3.21). Catalysed by primary-amine oxidase: SULB_2503.
3,4-Dihydroxyphenylethyleneglycol <=> 3,4-Dihydroxymandelaldehyde. 3,4-Dihydroxyphenylethyleneglycol + NAD+ <=> 3,4-Dihydroxymandelaldehyde + NADH + H+ (R04880, EC 1.1.1.1). Catalysed by alcohol dehydrogenase, propanol-preferring: SULB_0305, SULB_0336.

[Compounds on the reference map, across all species]
Pyruvate; Succinate; L-Tyrosine; Fumarate; Phenol; Acetoacetate; Succinate semialdehyde; 3,4-Dihydroxy-L-phenylalanine; Tyramine; Hydroquinone; Homogentisate; L-Noradrenaline; 2,5-Dihydroxybenzoate; 4-Hydroxyphenylacetate; L-Adrenaline; 4-Coumarate; Dopaquinone; 4-Maleylacetoacetate; 3,5-Diiodo-L-tyrosine; 4-Fumarylacetoacetate; 3,4-Dihydroxyphenylacetate; 3-(4-Hydroxyphenyl)pyruvate; Maleic acid; L-Dopachrome; Thyroxine; Rosmarinate; Maleylpyruvate; N-Methyltyramine; Triiodothyronine; 3-Fumarylpyruvate; 3-Iodo-L-tyrosine; 2-Oxohept-3-enedioate; 4-Chlorophenylacetate; Dopamine; 4-Hydroxyphenylacetaldehyde; (R)-3-(4-Hydroxyphenyl)lactate; 3,4-Dihydroxyphenylacetaldehyde; 3-(3,4-Dihydroxyphenyl)pyruvate; 5-Carboxy-2-oxohept-3-enedioate; 5,6-Dihydroxyindole-2-carboxylate; 5-Carboxymethyl-2-hydroxymuconate; 3-Amino-3-(4-hydroxyphenyl)propanoate; 2-Hydroxy-5-carboxymethylmuconate semialdehyde; 4-(L-Alanin-3-yl)-2-hydroxy-cis,cis-muconate 6-semialdehyde; 5-(L-Alanin-3-yl)-2-hydroxy-cis,cis-muconate 6-semialdehyde; 4-Hydroxyphenylacetyl-CoA; 2-Hydroxy-3-(4-hydroxyphenyl)propenoate; 3,4-Dihydroxyphenylethyleneglycol; 3,4-Dihydroxymandelaldehyde; 5,6-Dihydroxyindole; Indole-5,6-quinone; 3,4-Dihydroxymandelate; 3-Methoxy-4-hydroxyphenylacetaldehyde; Homovanillate; 3-Methoxy-4-hydroxyphenylglycolaldehyde; 3-Methoxy-4-hydroxymandelate; Gentisate aldehyde; 3-Methoxytyramine; L-Metanephrine; L-Normetanephrine; 3-Hydroxyphenylacetate; 3-Methoxy-4-hydroxyphenylethyleneglycol; 4-Hydroxyphenylacetylglutamic acid; p-Hydroxyphenylacetylglycine; 2-Hydroxyhepta-2,4-dienedioate; 2-Carboxy-2,3-dihydro-5,6-dihydroxyindole; 4-Hydroxyphenylethanol; Salidroside; Stizolobate; Stizolobinate; Hordenine; 2,4-Dihydroxyhept-2-enedioate; 3,4-Dihydroxyphenylpropanoate; Cysteinyldopa; Phaeomelanin; Eumelanin; 5,6-Indolequinone-2-carboxylic acid; (R)-3-(3,4-Dihydroxyphenyl)lactate; Atromentin

Name of this pathway: Tyrosine metabolism - Saccharolobus solfataricus SARC-B
KEGG pathway ssol00350
Class: Metabolism > Amino acid metabolism

[Related pathways]
Citrate cycle (TCA cycle); Phenylalanine metabolism; Phenylalanine, tyrosine and tryptophan biosynthesis; Pyruvate metabolism; Butanoate metabolism
